Sulfur relay system - Turicibacter sp. KK003
KEGG pathway tuk04122
Organism: Turicibacter sp. KK003 (Prokaryotes > Bacteria > other Bacillota > Turicibacter)
The steps and any description are KEGG's general ones. This genome's genes are matched to them by orthology.
Only part of this genome's gene assignments is listed here.
Class: Genetic Information Processing > Folding, sorting and degradation

## Genes
* mnmA (VXM77_05830): tRNA-uridine 2-sulfurtransferase [K00566; EC 2.8.1.13]
* thiI (VXM77_08425): tRNA uracil 4-sulfurtransferase [K03151; EC 2.8.1.4]
